One subsystem of S. cerevisiae iND750 (saragcorreia/consensus_tsmm), a genome-scale metabolic model of Saccharomyces cerevisiae S288C: 14 reactions and 15 genes.

reaction | equation | compartment | EC | gene rule | PMID
carnitine O-acetyltransferase, reverse direction, peroxisomal | Acetyl-CoA + L-Carnitine => O-Acetylcarnitine + Coenzyme A | peroxisome | 2.3.1.7 | CAT2 [YML042W] | -
_1-pyrroline-5-carboxylate dehydrogenase, mitochondrial | 1-Pyrroline-5-carboxylate + 2 H2O + Nicotinamide adenine dinucleotide => L-Glutamate + H+ + Nicotinamide adenine dinucleotide - reduced | mitochondria | 1.5.1.12 | - | -
phosphoglucosamine mutase | D-Glucosamine 1-phosphate <=> D-Glucosamine 6-phosphate | cytosol | 5.4.2.10 | PCM1 [YEL058W] | -
N-acetylglucosamine-6-phosphate synthase | Acetyl-CoA + D-Glucosamine 6-phosphate <=> N-Acetyl-D-glucosamine 6-phosphate + Coenzyme A + H+ | cytosol | 2.3.1.4 | GNA1 [YFL017C] | -
phosphoacetylglucosamine mutase | N-Acetyl-D-glucosamine 6-phosphate <=> N-Acetyl-D-glucosamine 1-phosphate | cytosol | 5.4.2.3 | PCM1 [YEL058W] | -
UDP-N-acetylglucosamine diphosphorylase | N-Acetyl-D-glucosamine 1-phosphate + H+ + UTP <=> Diphosphate + UDP-N-acetyl-D-galactosamine | cytosol | 2.7.7.23 | QRI1 [YDL103C] | -
chitin synthase | UDP-N-acetyl-D-galactosamine => Chitin (monomer) + H+ + UDP | cytosol | 2.4.1.16 | (CHS1 [YNL192W]) or (CHS3 [YBR023C]) or (CHS2 [YBR038W]) | -
D1-pyrroline-5-carboxylate dehydrogenase, mitochondrial | L-Glutamate 5-semialdehyde + H2O + Nicotinamide adenine dinucleotide phosphate => L-Glutamate + 2 H+ + Nicotinamide adenine dinucleotide phosphate - reduced | mitochondria | 1.5.1.12 | PUT2 [YHR037W] | -
_4-aminobutyrate transaminase | 4-Aminobutanoate + 2-Oxoglutarate => L-Glutamate + Succinic semialdehyde | cytosol | 2.6.1.19 | UGA1 [YGR019W] | -
Glutamate Decarboxylase | L-Glutamate + H+ => 4-Aminobutanoate + CO2 | cytosol | 4.1.1.15 | GAD1 [YMR250W] | -
glutamate dehydrogenase (NAD) | L-Glutamate + H2O + Nicotinamide adenine dinucleotide => 2-Oxoglutarate + H+ + Nicotinamide adenine dinucleotide - reduced + Ammonium | cytosol | 1.4.1.2 | GDH2 [YDL215C] | -
glutamate dehydrogenase (NADP) | L-Glutamate + H2O + Nicotinamide adenine dinucleotide phosphate <=> 2-Oxoglutarate + H+ + Nicotinamide adenine dinucleotide phosphate - reduced + Ammonium | cytosol | 1.4.1.4 | (GDH3 [YAL062W]) or (GDH1 [YOR375C]) | -
glutamate synthase (NADH2) | 2-Oxoglutarate + L-Glutamine + H+ + Nicotinamide adenine dinucleotide - reduced => 2 L-Glutamate + Nicotinamide adenine dinucleotide | cytosol | 1.4.1.14 | GLT1 [YDL171C] | -
succinate-semialdehyde dehydrogenase (NADP) | H2O + Nicotinamide adenine dinucleotide phosphate + Succinic semialdehyde => 2 H+ + Nicotinamide adenine dinucleotide phosphate - reduced + Succinate | cytosol | 1.2.1.16 | UGA2 [YBR006W] | -

Subsystem: Glutamate metabolism